One subsystem of Path2Models BMID000000141292, a genome-scale metabolic model of Corynebacterium diphtheriae (strain PW8): 3 reactions and 3 genes.
The model assigns no subsystems; reactions are grouped by the KEGG pathway of their KEGG reaction, so a group may be only a fragment of its pathway. Arrows are two-way because the pipeline did not curate directions.

- 3-methyl-2-oxobutanoate + L-glutamate <-> L-valine zwitterion + 2-oxoglutarate in the intracellular. L-Valine:2-oxoglutarate aminotransferase (EC 2.6.1.42, 2.6.1.6), encoded by CDPW8_1625 or CDPW8_2106 or MetaCyc_GHZP_1654_MONOMER. KEGG R01214.
- 2-oxoglutarate + L-isoleucine zwitterion <-> (S)-3-methyl-2-oxovalerate + L-glutamate in the intracellular. L-Isoleucine:2-oxoglutarate aminotransferase (EC 2.6.1.42, 2.6.1.67), encoded by CDPW8_1625 or MetaCyc_GHZP_1654_MONOMER. KEGG R02199.
- 4-methyl-2-oxopentanoate + L-glutamate <-> L-leucine zwitterion + 2-oxoglutarate in the intracellular. L-Leucine:2-oxoglutarate aminotransferase (EC 2.6.1.42, 2.6.1.6, 2.6.1.67), encoded by CDPW8_1625 or MetaCyc_GHZP_1654_MONOMER. KEGG R01090.

Subsystem: Glucosinolate biosynthesis